Cardiolipin Biosynthesis CL(i-13:0/i-13:0/a-15:0/a-21:0) (SMP0057246, PW058167)

Organism: Homo sapiens
Category: Disease

Summary:
Cardiolipin (CL) is an important component of the inner mitochondrial membrane where it constitutes about 20% of the total lipid composition. It is essential for the optimal function of numerous enzymes that are involved in mitochondrial energy metabolism. (Wikipedia) Cardiolipin biosynthesis occurs mainly in the mitochondria, but there also exists an alternative synthesis route for CDP-diacylglycerol that takes place in the endoplasmic reticulum. This second route may supplement this pathway. All membrane-localized enzymes are coloured dark green in the image. First, dihydroxyacetone phosphate (or glycerone phosphate) from glycolysis is used by the cytosolic enzyme glycerol-3-phosphate dehydrogenase [NAD(+)] to synthesize sn-glycerol 3-phosphate. Second, the mitochondrial outer membrane enzyme glycerol-3-phosphate acyltransferase esterifies an acyl-group to the sn-1 position of sn-glycerol 3-phosphate to form 1-acyl-sn-glycerol 3-phosphate (lysophosphatidic acid or LPA). Third, the enzyme 1-acyl-sn-glycerol-3-phosphate acyltransferase converts LPA into phosphatidic acid (PA or 1,2-diacyl-sn-glycerol 3-phosphate) by esterifying an acyl-group to the sn-2 position of the glycerol backbone. PA is then transferred to the inner mitochondrial membrane to continue cardiolipin synthesis. Fourth, magnesium-dependent phosphatidate cytidylyltransferase catalyzes the conversion of PA into CDP-diacylglycerol. Fifth, CDP-diacylglycerol--glycerol-3-phosphate 3-phosphatidyltransferase synthesizes phosphatidylglycerophosphate (PGP). Sixth, phosphatidylglycerophosphatase and protein-tyrosine phosphatase dephosphorylates PGP to form phosphatidylglycerol (PG). Last, cardiolipin synthase catalyzes the synthesis of cardiolipin by transferring a phosphatidyl group from a second CDP-diacylglycerol to PG. It requires a divalent metal cation cofactor. Newly synthesized cardiolipins undergo remodeling, a process carried out by the enzyme tafazzin. A mutated tafazzin gene disrupts this post-synthetic remodeling and causes Barth syndrome (BTHS), an X-linked human disease (PMID: 16973164). BTHS patients seem to lack acyl specificity and consequently, many potential cardiolipin species can exist (PMID: 16226238).

Proteins:
Phosphatidate cytidylyltransferase 2 (CDS2, O95674); Cardiolipin synthase (CRLS1, Q9UJA2); CDP-diacylglycerol--glycerol-3-phosphate 3-phosphatidyltransferase, mitochondrial (PGS1, Q32NB8); Glycerol-3-phosphate acyltransferase 1, mitochondrial (GPAM, Q9HCL2); Glycerol-3-phosphate dehydrogenase [NAD(+)], cytoplasmic (GPD1, P21695); Phosphatidylglycerophosphatase and protein-tyrosine phosphatase 1 (PTPMT1, Q8WUK0); 1-acyl-sn-glycerol-3-phosphate acyltransferase epsilon (AGPAT5, Q9NUQ2)

Metabolites:
CDP-DG(a-15:0/a-21:0); CDP-DG(i-13:0/i-13:0); CL(i-13:0/i-13:0/a-15:0/a-21:0); Coenzyme A; Cytidine monophosphate; Cytidine triphosphate; Dihydroxyacetone phosphate; Glycerol 3-phosphate; Hydrogen Ion; Isotridecanoyl-CoA; LPA(i-13:0/0:0); NAD; NADH; PA(i-13:0/i-13:0); PG(i-13:0/i-13:0); PGP(i-13:0/i-13:0); Phosphate; Pyrophosphate; Water

Reactions and transport:
1. NADH + Dihydroxyacetone phosphate + Hydrogen Ion => NAD + Glycerol 3-phosphate; enzyme: Glycerol-3-phosphate dehydrogenase [NAD(+)], cytoplasmic (GPD1)
2. Isotridecanoyl-CoA + Glycerol 3-phosphate => Coenzyme A + LPA(i-13:0/0:0); enzyme: Glycerol-3-phosphate acyltransferase 1, mitochondrial (GPAM)
3. LPA(i-13:0/0:0) + Isotridecanoyl-CoA => Coenzyme A + PA(i-13:0/i-13:0); enzyme: 1-acyl-sn-glycerol-3-phosphate acyltransferase epsilon (AGPAT5)
4. Cytidine triphosphate + PA(i-13:0/i-13:0) => CDP-DG(i-13:0/i-13:0) + Pyrophosphate; enzyme: Phosphatidate cytidylyltransferase 2 (CDS2); EC 2.7.7.41
5. CDP-DG(i-13:0/i-13:0) + Glycerol 3-phosphate => Cytidine monophosphate + PGP(i-13:0/i-13:0); enzyme: CDP-diacylglycerol--glycerol-3-phosphate 3-phosphatidyltransferase, mitochondrial (PGS1); EC 2.7.8.5
6. Water + PGP(i-13:0/i-13:0) => Phosphate + PG(i-13:0/i-13:0); enzyme: Phosphatidylglycerophosphatase and protein-tyrosine phosphatase 1 (PTPMT1)
7. CDP-DG(a-15:0/a-21:0) + PG(i-13:0/i-13:0) => Cytidine monophosphate + CL(i-13:0/i-13:0/a-15:0/a-21:0); enzyme: Cardiolipin synthase (CRLS1)

Linked pathways:
Glycolysis via Dihydroxyacetone phosphate

References:
PMID 16678169, PMID 21173190, PMID 22409430, PMID 18238778, PMID 16460752, PMID 24549054, PMID 7772607, PMID 14702039, PMID 17974005